One subsystem of . (ModelSEED/MicrobiomeNotebooks), a genome-scale metabolic model of Blautia wexlerae DSM 19850: 24 reactions and 25 genes.
The model file names no subsystems; reactions are grouped by the subsystem or pathway that their identifiers have in BiGG, VMH, KEGG or MetaCyc, so a group may be only a fragment of its pathway.

reaction | equation | compartment | EC | gene rule | PMID
N2-Acetyl-L-ornithine:2-oxoglutarate aminotransferase | 2-Oxoglutarate + N-Acetylornithine ⇌ L-Glutamate + 2-Acetamido-5-oxopentanoate | cytosol | 2.6.1.11 | NMGHJI_02430 | -
ATP:L-glutamate 5-phosphotransferase | ATP + L-Glutamate → ADP + L-Glutamyl 5-phosphate | cytosol | 2.7.2.11 | NMGHJI_10690 | -
L-glutamate-5-semialdehyde:NADP+ 5-oxidoreductase (phosphorylating) | NADPH + H+ + L-Glutamyl 5-phosphate → NADP + Phosphate + L-Glutamate5-semialdehyde | cytosol | 1.2.1.41 | NMGHJI_10675 | -
L-glutamate 5-semialdehyde dehydratase (spontaneous) | L-Glutamate5-semialdehyde → H2O + H+ + 1-Pyrroline-5-carboxylate | cytosol | - | - | -
L-Proline:NADP+ 5-oxidoreductase | NADP + L-Proline ⇌ NADPH + 2 H+ + 1-Pyrroline-5-carboxylate | cytosol | 1.5.1.2 | NMGHJI_03150 | -
L-Proline:NAD+ 5-oxidoreductase | NAD + L-Proline ⇌ NADH + 2 H+ + 1-Pyrroline-5-carboxylate | cytosol | 1.5.1.2 | NMGHJI_03150 | -
Acetyl-CoA:L-glutamate N-acetyltransferase | Acetyl-CoA + L-Glutamate → CoA + H+ + N-Acetyl-L-glutamate | cytosol | 2.3.1.1 | NMGHJI_02420 or NMGHJI_01370 or NMGHJI_04310 or NMGHJI_09760 or NMGHJI_11045 | -
N2-Acetyl-L-ornithine:L-glutamate N-acetyltransferase | L-Glutamate + N-Acetylornithine ⇌ Ornithine + N-Acetyl-L-glutamate | cytosol | 2.3.1.35 | NMGHJI_02420 | -
L-ornithine carboxy-lyase (putrescine-forming) | Ornithine + H+ → CO2 + Putrescine | cytosol | 4.1.1.17 | NMGHJI_00085 | -
carboxyspermidine:NADP+ oxidoreductase | NADPH + H+ + Putrescine + L-Aspartate4-semialdehyde ⇌ H2O + NADP + (2S)-2-amino-5-[(3-aminopropyl)amino]pentanoate | cytosol | 1.5.1.-, 1.5.1.43 | NMGHJI_02070 | -
carboxyspermidine carboxy-lyase (spermidine-forming) | H+ + (2S)-2-amino-5-[(3-aminopropyl)amino]pentanoate → CO2 + Spermidine | cytosol | 4.1.1.-, 4.1.1.96 | NMGHJI_02075 | -
N2-Acetyl-L-ornithine amidohydrolase | H2O + N-Acetylornithine ⇌ Acetate + Ornithine | cytosol | 3.5.1.14, 3.5.1.16 | NMGHJI_02990 or NMGHJI_08185 | -
N-acetyl-L-citrulline amidohydrolase | H2O + N-Acetyl-L-citrulline ⇌ Acetate + Citrulline | cytosol | 3.5.1.16 | NMGHJI_02990 or NMGHJI_08185 | -
Carbamoyl-phosphate:L-ornithine carbamoyltransferase | Ornithine + Carbamoylphosphate → Phosphate + H+ + Citrulline | cytosol | 2.1.3.3 | NMGHJI_00450 | -
ATP:N-acetyl-L-glutamate 5-phosphotransferase | ATP + N-Acetyl-L-glutamate ⇌ ADP + n-acetylglutamyl-phosphate | cytosol | 2.7.2.8 | NMGHJI_02425 or NMGHJI_02425 | -
N-acetyl-L-glutamate-5-semialdehyde:NADP+ 5-oxidoreductase (phosphrylating) | NADPH + H+ + n-acetylglutamyl-phosphate → NADP + Phosphate + 2-Acetamido-5-oxopentanoate | cytosol | 1.2.1.38 | NMGHJI_02415 | -
L-arginine carboxy-lyase (agmatine-forming) | L-Arginine + H+ → CO2 + Agmatine | cytosol | 4.1.1.19 | NMGHJI_00085 or NMGHJI_02060 | -
Agmatine iminohydrolase | H2O + Agmatine → NH3 + N-Carbamoylputrescine | cytosol | 3.5.3.12 | NMGHJI_02080 | -
N-Carbamoylputrescine amidohydrolase | H2O + 2 H+ + N-Carbamoylputrescine → CO2 + NH3 + Putrescine | cytosol | 3.5.1.53 | NMGHJI_02085 | -
L-Arginine amidinohydrolase | H2O + L-Arginine → Ornithine + Urea | cytosol | 3.5.3.1 | NMGHJI_04350 | -
4-Aminobutyraldehyde:NAD+ oxidoreductase | H2O + NADP + 4-Aminobutanal → NADPH + 2 H+ + GABA | cytosol | 1.2.1.3 | NMGHJI_01945 or NMGHJI_11345 | -
4-aminobutanal:NAD+ 1-oxidoreductase | H2O + NAD + 4-Aminobutanal → NADH + 2 H+ + GABA | cytosol | 1.2.1.-, 1.2.1.19, 1.2.1.3 | NMGHJI_01945 or NMGHJI_11345 | -
Urea-1-carboxylate amidohydrolase | H2O + 3 H+ + Allophanate → 2 CO2 + 2 NH3 | cytosol | 3.5.1.54 | NMGHJI_06560 and NMGHJI_06565 | -
rxn05129 | Phosphocreatine → Phosphate + Creatinine | cytosol | - | - | -

Subsystem: Arginine and proline metabolism